De Novo Triacylglycerol Biosynthesis TG(22:0/i-24:0/i-18:0) (PW144203)

Organism: Mus musculus
Category: Metabolic
Propagated by homology from PW037723

Description
A triglyceride (TG, triacylglycerol, TAG, or triacylglyceride) is an ester derived from glycerol and three fatty acids. Triglycerides are the main constituents of body fat in humans and other animals, as well as vegetable fat. They are also present in the blood to enable the bidirectional transference of adipose fat and blood glucose from the liver, and are a major component of human skin oils. (Wikipedia) De novo biosynthesis of triglycerides is also known as the phosphatidic acid pathway, and it is mainly associated with the liver and adipose tissue. All membrane-localized enzymes are coloured dark green in the image. First, dihydroxyacetone phosphate (or glycerone phosphate) from glycolysis is used by the cytosolic enzyme glycerol-3-phosphate dehydrogenase [NAD(+)] to synthesize sn-glycerol 3-phosphate. Second, the mitochondrial outer membrane enzyme glycerol-3-phosphate acyltransferase esterifies an acyl-group to the sn-1 position of sn-glycerol 3-phosphate to form 1-acyl-sn-glycerol 3-phosphate (lysophosphatidic acid or LPA). The next three steps are localized to the endoplasmic reticulum membrane. The enzyme 1-acyl-sn-glycerol-3-phosphate acyltransferase converts LPA into phosphatidic acid (1,2-diacyl-sn-glycerol 3-phosphate) by esterifying an acyl-group to the sn-2 position of the glycerol backbone. Next, magnesium-dependent phosphatidate phosphatase catalyzes the conversion of phosphatidic acid into diacylglycerol. Last, the enzyme diacylglycerol O-acyltransferase synthesizes triacylglycerol from diacylglycerol and a fatty acyl-CoA.

Reactions among these elements
1. Dihydroxyacetone phosphate + NADH => Glycerol 3-phosphate + NAD; enzyme: Glycerol-3-phosphate dehydrogenase [NAD(+)], cytoplasmic (Gpd1)
2. Docosanoyl-CoA + Glycerol 3-phosphate => Coenzyme A + LysoPA(22:0/0:0); enzyme: Glycerol-3-phosphate acyltransferase (Gpam)
3. LysoPA(22:0/0:0) + Isotetracosanoyl-CoA => Coenzyme A + PA(22:0/i-24:0); enzyme: 1-Acyl-sn-glycerol-3-phosphate acyltransferase (Agpat2)
4. PA(22:0/i-24:0) + Water => DG(22:0/i-24:0/0:0) + Phosphate; enzyme: Phosphatidate phosphatase (Lpin1)
5. DG(22:0/i-24:0/0:0) + Isooctadecanoyl-CoA => TG(22:0/i-24:0/i-18:0) + Coenzyme A; enzyme: Diacylglycerol O-acyltransferase

Proteins
Glycerol-3-phosphate dehydrogenase [NAD(+)], cytoplasmic (Gpd1, P13707); Glycerol-3-phosphate dehydrogenase [NAD(+)], cytoplasmic (Gpd1, Q5DTS5); Glycerol-3-phosphate acyltransferase; 1-acyl-sn-glycerol-3-phosphate acyltransferase

Genes in the diagram
Gpam, Agpat1, Lpin1, Dgat1

Metabolites
Coenzyme A; DG(22:0/i-24:0/0:0); Dihydroxyacetone phosphate; Docosanoyl-CoA; Glycerol 3-phosphate; Hydrogen Ion; Isooctadecanoyl-CoA; Isotetracosanoyl-CoA; LysoPA(22:0/0:0); NAD; NADH; PA(22:0/i-24:0); Phosphate; TG(22:0/i-24:0/i-18:0); Water